Pathway: One carbon pool by folate - Escherichia coli B REL606
KEGG pathway ebr00670
Organism: Escherichia coli B REL606 (Prokaryotes > Bacteria > Enterobacteria > Escherichia)
Derived from the reference map by orthology, which does not show that the pathway is active here.
Class: Metabolism > Metabolism of cofactors and vitamins

Betaine biosynthesis, choline => betaine (module M00555, complete in this genome):
1. Choline => Betaine aldehyde. Choline + Acceptor <=> Betaine aldehyde + Reduced acceptor (R01025, EC 1.1.99.1). Catalysed by choline dehydrogenase: betA (ECB_00267).
2. Betaine aldehyde => Betaine. Betaine aldehyde + NAD+ + H2O <=> Betaine + NADH + 2 H+ (R02565, EC 1.2.1.8). Catalysed by betaine-aldehyde dehydrogenase: betB (ECB_00268). Alternatively: Betaine aldehyde + NADP+ + H2O <=> Betaine + NADPH + 2 H+ (R02566, EC 1.2.1.8). Catalysed by betaine-aldehyde dehydrogenase: betB.

C1-unit interconversion, prokaryotes (module M00140, partly present):
1. Tetrahydrofolate <=> 5,10-Methylenetetrahydrofolate. 5,10-Methylenetetrahydrofolate + Glycine + H2O <=> Tetrahydrofolate + L-Serine (R00945, EC 2.1.2.1). Catalysed by glycine hydroxymethyltransferase: glyA (ECB_02443).
2. 5,10-Methylenetetrahydrofolate <=> 5,10-Methenyltetrahydrofolate. 5,10-Methylenetetrahydrofolate + NADP+ <=> 5,10-Methenyltetrahydrofolate + NADPH (R01220, EC 1.5.1.5). Catalysed by methylenetetrahydrofolate dehydrogenase (NADP+) / methenyltetrahydrofolate cyclohydrolase: folD (ECB_00479).
3. 5,10-Methenyltetrahydrofolate <=> 10-Formyltetrahydrofolate. 5,10-Methenyltetrahydrofolate + H2O <=> 10-Formyltetrahydrofolate + H+ (R01655, EC 3.5.4.9). Catalysed by methylenetetrahydrofolate dehydrogenase (NADP+) / methenyltetrahydrofolate cyclohydrolase: folD.
4. 10-Formyltetrahydrofolate <=> Tetrahydrofolate. Reaction R00943. No gene is listed for this step.

Further reactions:
- L-Methionine => S-Adenosyl-L-methionine. Orthophosphate + Diphosphate + S-Adenosyl-L-methionine <=> ATP + L-Methionine + H2O (R00177, EC 2.5.1.6). Catalysed by S-adenosylmethionine synthetase: metK (ECB_02772).
- 5-Methyltetrahydrofolate <=> Tetrahydrofolate. 5-Methyltetrahydrofolate + L-Homocysteine <=> Tetrahydrofolate + L-Methionine (R00946, EC 2.1.1.13). Catalysed by 5-methyltetrahydrofolate--homocysteine methyltransferase: metH (ECB_03891).
- Tetrahydrofolate <=> 5,10-Methylenetetrahydrofolate. [Protein]-S8-aminomethyldihydrolipoyllysine + Tetrahydrofolate <=> Dihydrolipoylprotein + 5,10-Methylenetetrahydrofolate + Ammonia (R04125, EC 2.1.2.10). Catalysed by glycine cleavage system T protein (aminomethyltransferase): gcvT (ECB_02737).
- 5,10-Methylenetetrahydrofolate <=> Dihydrofolate. dUMP + 5,10-Methylenetetrahydrofolate <=> Dihydrofolate + dTMP (R02101, EC 2.1.1.45). Catalysed by thymidylate synthase: thyA (ECB_02675).
- Dihydrofolate <=> Tetrahydrofolate. Tetrahydrofolate + NAD+ <=> Dihydrofolate + NADH + H+ (R00936, EC 1.5.1.3). Catalysed by dihydrofolate reductase: folA (ECB_00052); dihydromonapterin reductase / dihydrofolate reductase: ydgB (ECB_01575).
- Dihydrofolate <=> Tetrahydrofolate. Tetrahydrofolate + NADP+ <=> Dihydrofolate + NADPH + H+ (R00939, EC 1.5.1.3). Catalysed by dihydrofolate reductase: folA; dihydromonapterin reductase / dihydrofolate reductase: ydgB.
- 5,10-Methylenetetrahydrofolate => 5-Methyltetrahydrofolate. 5-Methyltetrahydrofolate + NAD+ <=> 5,10-Methylenetetrahydrofolate + NADH + H+ (R07168, EC 1.5.1.54). Catalysed by methylenetetrahydrofolate reductase (NADH): metF (ECB_03827).
- 5,10-Methenyltetrahydrofolate => Folinic acid. Folinic acid <=> 5,10-Methenyltetrahydrofolate + H2O (R02300, EC 2.1.2.10). Catalysed by glycine cleavage system T protein (aminomethyltransferase): gcvT.
- Folinic acid => 5,10-Methenyltetrahydrofolate. ATP + Folinic acid + H+ <=> ADP + Orthophosphate + 5,10-Methenyltetrahydrofolate (R02301, EC 6.3.3.2). Catalysed by 5-formyltetrahydrofolate cyclo-ligase: ygfA (ECB_02743).
- 5,10-Methenyltetrahydrofolate => Tetrahydrofolate. 5'-Phosphoribosylglycinamide + 5,10-Methenyltetrahydrofolate + H2O <=> 5'-Phosphoribosyl-N-formylglycinamide + Tetrahydrofolate (R04326, EC 2.1.2.2). Catalysed by phosphoribosylglycinamide formyltransferase 1: purN (ECB_02392).
- 10-Formyltetrahydrofolate => Tetrahydrofolate. 10-Formyltetrahydrofolate + H2O <=> Formate + Tetrahydrofolate (R00944, EC 3.5.1.10). Catalysed by formyltetrahydrofolate deformylase: purU (ECB_01208).
- 10-Formyltetrahydrofolate <=> Tetrahydrofolate. 10-Formyltetrahydrofolate + 5'-Phosphoribosylglycinamide <=> Tetrahydrofolate + 5'-Phosphoribosyl-N-formylglycinamide (R04325, EC 2.1.2.2). Catalysed by phosphoribosylglycinamide formyltransferase 1: purN.
- 10-Formyltetrahydrofolate <=> Tetrahydrofolate. 10-Formyltetrahydrofolate + 1-(5'-Phosphoribosyl)-5-amino-4-imidazolecarboxamide <=> Tetrahydrofolate + 1-(5'-Phosphoribosyl)-5-formamido-4-imidazolecarboxamide (R04560, EC 2.1.2.3). Catalysed by phosphoribosylaminoimidazolecarboxamide formyltransferase / IMP cyclohydrolase: purH (ECB_03883).
- Folate => Tetrahydrofolate. Tetrahydrofolate + 2 NAD+ <=> Folate + 2 NADH + 2 H+ (R00937, EC 1.5.1.3). Catalysed by dihydrofolate reductase: folA.
- Folate => Tetrahydrofolate. Tetrahydrofolate + 2 NADP+ <=> Folate + 2 NADPH + 2 H+ (R00940, EC 1.5.1.3). Catalysed by dihydrofolate reductase: folA.
- Folate <=> Dihydrofolate. Dihydrofolate + NAD+ <=> Folate + NADH + H+ (R02235, EC 1.5.1.3). Catalysed by dihydrofolate reductase: folA.
- Folate <=> Dihydrofolate. Dihydrofolate + NADP+ <=> Folate + NADPH + H+ (R02236, EC 1.5.1.3). Catalysed by dihydrofolate reductase: folA.

Other genes on the map:
- gcvP (ECB_02735): glycine dehydrogenase [K00281; EC 1.4.4.2]
- lpdA (ECB_00115): dihydrolipoamide dehydrogenase [K00382; EC 1.8.1.4]
- gcvH (ECB_02736): glycine cleavage system protein H [K02437]

Modules complete in this genome:
- Tetrahydrofolate biosynthesis, GTP => THF (M00126)
- Betaine biosynthesis, choline => betaine (M00555)
- Glycine cleavage system (M00621)
